A KEGG organism pathway
Organism: Klebsiella pneumoniae blaNDM-1 (Prokaryotes > Bacteria > Enterobacteria > Klebsiella)
The steps and any description are KEGG's general ones. This genome's genes are matched to them by orthology.

Reactions:
3-Oxo-OPC8-CoA => OPC6-CoA. OPC6-CoA + Acetyl-CoA <=> CoA + 3-Oxo-OPC8-CoA (R07891, EC 2.3.1.16). Catalysed by acetyl-CoA acyltransferase: fadI (FH42_09735), fadA (FH42_18060).
3-Oxo-OPC6-CoA => OPC4-CoA. OPC4-CoA + Acetyl-CoA <=> CoA + 3-Oxo-OPC6-CoA (R07895, EC 2.3.1.16). Catalysed by acetyl-CoA acyltransferase: fadI, fadA.
3-Oxo-OPC4-CoA => (+)-7-Isojasmonic acid CoA. (+)-7-Isojasmonic acid CoA + Acetyl-CoA <=> CoA + 3-Oxo-OPC4-CoA (R07899, EC 2.3.1.16). Catalysed by acetyl-CoA acyltransferase: fadI, fadA.
Phosphatidylcholine => (9Z,12Z,15Z)-Octadecatrienoic acid. Phosphatidylcholine + H2O <=> 1-Acyl-sn-glycero-3-phosphocholine + (9Z,12Z,15Z)-Octadecatrienoic acid (R07859, EC 3.1.1.4). Catalysed by phospholipase A1/A2: FH42_17945.
Phosphatidylcholine => (9Z,12Z,15Z)-Octadecatrienoic acid. Phosphatidylcholine + H2O <=> 2-Acyl-sn-glycero-3-phosphocholine + (9Z,12Z,15Z)-Octadecatrienoic acid (R07860, EC 3.1.1.32). Catalysed by phospholipase A1/A2: FH42_17945.

Compounds on the reference map, across all species:
Phosphatidylcholine; (9S,13S,15Z)-12-Oxophyto-10,15-dienoate; (9Z,15Z)-(13S)-12,13-Epoxyoctadeca-9,11,15-trienoic acid; (9S,13S,15Z)-12-Oxo-10,11-dihydrophyto-15-enoate; 13(S)-HPOT; (9Z,12Z,15Z)-Octadecatrienoic acid; (-)-Jasmonic acid; 3-Hexenol; Methyl jasmonate; Stearidonic acid; Traumatic acid; Traumatin; 3-Hexenal; 12-Oxo-9(Z)-dodecenoic acid; 13(S)-HOT; (+)-7-Isojasmonic acid; (+)-7-Isomethyljasmonate; Etherolenic acid; Colnelenic acid; 9(S)-HPOT; 9-Oxononanoic acid; 3,6-Nonadienal; 9,10-EOT; 10-OPDA; 9(S)-HOT; OPC8-CoA; trans-2-Enoyl-OPC8-CoA; 3-Oxo-OPC8-CoA; OPC6-CoA; trans-2-Enoyl-OPC6-CoA; 3-Oxo-OPC6-CoA; OPC4-CoA; trans-2-Enoyl-OPC4-CoA; 3-Oxo-OPC4-CoA; (+)-7-Isojasmonic acid CoA; 2(R)-HPOT; 2(R)-HOT; Heptadecatrienal; Norlinolenic acid; Volicitin; 17-Hydroxylinolenic acid; (3Z)-Hex-3-en-1-yl acetate; 9-Hydroxy-12-oxo-10(E),15(Z)-octadecadienoic acid; 9-Hydroxy-12-oxo-15(Z)-octadecenoic acid

The pathway described above: alpha-Linolenic acid metabolism - Klebsiella pneumoniae blaNDM-1
KEGG pathway kpb00592
Class: Metabolism > Lipid metabolism
